Pathway: Pyrimidine metabolism - Shigella flexneri 8401 (serotype 5b)
KEGG pathway sfv00240
Organism: Shigella flexneri 8401 (serotype 5b) (Prokaryotes > Bacteria > Enterobacteria > Shigella)
Projected from a reference pathway through KEGG orthologs, so not all of it need apply to this organism.
Class: Metabolism > Nucleotide metabolism

[De novo pyrimidine biosynthesis, glutamine (+ PRPP) => UMP (module M00051, complete in this genome)]
1. L-Glutamine => Carbamoyl phosphate. 2 ATP + L-Glutamine + HCO3- + H2O <=> 2 ADP + Orthophosphate + L-Glutamate + Carbamoyl phosphate (R00575, EC 6.3.5.5). Catalysed by carbamoyl-phosphate synthase large subunit: carB (SFV_0027); carbamoyl-phosphate synthase small subunit: carA (SFV_0026).
2. Carbamoyl phosphate => N-Carbamoyl-L-aspartate. Carbamoyl phosphate + L-Aspartate <=> Orthophosphate + N-Carbamoyl-L-aspartate (R01397, EC 2.1.3.2). Catalysed by aspartate carbamoyltransferase catalytic subunit: pyrB (SFV_4247); aspartate carbamoyltransferase regulatory subunit: pyrI (SFV_4248).
3. N-Carbamoyl-L-aspartate <=> (S)-Dihydroorotate. (S)-Dihydroorotate + H2O <=> N-Carbamoyl-L-aspartate (R01993, EC 3.5.2.3). Catalysed by dihydroorotase: pyrC (SFV_1084).
4. (S)-Dihydroorotate <=> Orotate. (S)-Dihydroorotate + Quinone <=> Orotate + Hydroquinone (R01868, EC 1.3.5.2). Catalysed by dihydroorotate dehydrogenase: pyrD (SFV_0954).
5. Orotate + 5-Phospho-alpha-D-ribose 1-diphosphate <=> Orotidine 5'-phosphate. Orotidine 5'-phosphate + Diphosphate <=> Orotate + 5-Phospho-alpha-D-ribose 1-diphosphate (R01870, EC 2.4.2.10). Catalysed by orotate phosphoribosyltransferase: pyrE (SFV_3888).
6. Orotidine 5'-phosphate => UMP. Orotidine 5'-phosphate <=> UMP + CO2 (R00965, EC 4.1.1.23). Catalysed by orotidine-5'-phosphate decarboxylase: pyrF (SFV_1294).

[Pyrimidine deoxyribonucleotide biosynthesis, UDP => dTTP (module M00938, complete in this genome)]
1. UDP => dUDP. dUDP + Thioredoxin disulfide + H2O <=> Thioredoxin + UDP (R02018, EC 1.17.4.1). Catalysed by ribonucleoside-diphosphate reductase alpha chain: nrdA (SFV_2307), nrdE (SFV_2828); ribonucleoside-diphosphate reductase beta chain: nrdB (SFV_2308), nrdF (SFV_2827).
2. dUDP <=> dUTP. ATP + dUDP <=> ADP + dUTP (R02331, EC 2.7.4.6). Catalysed by nucleoside-diphosphate kinase: ndk (SFV_2565).
3. dUTP => dUMP. dUTP + H2O <=> dUMP + Diphosphate (R02100, EC 3.6.1.23). Catalysed by dUTP diphosphatase: dut (SFV_3890).
4. dUMP => dTMP. dUMP + 5,10-Methylenetetrahydrofolate <=> Dihydrofolate + dTMP (R02101, EC 2.1.1.45). Catalysed by thymidylate synthase: thyA (SFV_2905).
5. dTMP => dTDP. ATP + dTMP <=> ADP + dTDP (R02094, EC 2.7.4.9). Catalysed by dTMP kinase: tmk (SFV_1118).
6. dTDP <=> dTTP. ATP + dTDP <=> ADP + dTTP (R02093, EC 2.7.4.6). Catalysed by nucleoside-diphosphate kinase: ndk.

[Pyrimidine ribonucleotide biosynthesis, UMP => UDP/UTP,CDP/CTP (module M00052, complete in this genome)]
1. UMP <=> UDP. ATP + UMP <=> ADP + UDP (R00158, EC 2.7.4.22). Catalysed by uridylate kinase: pyrH (SFV_0154).
2. UDP <=> UTP. ATP + UDP <=> ADP + UTP (R00156, EC 2.7.4.6). Catalysed by nucleoside-diphosphate kinase: ndk.
3. UTP => CTP. ATP + UTP + Ammonia <=> ADP + Orthophosphate + CTP (R00571, EC 6.3.4.2). Catalysed by CTP synthase: pyrG (SFV_2675). Alternatively: ATP + UTP + L-Glutamine + H2O <=> ADP + Orthophosphate + CTP + L-Glutamate (R00573, EC 6.3.4.2). Catalysed by CTP synthase: pyrG.
4. CTP <=> CDP. ATP + CDP <=> ADP + CTP (R00570, EC 2.7.4.6). Catalysed by nucleoside-diphosphate kinase: ndk.

[Pyrimidine degradation, uracil => 3-hydroxypropanoate (module M00939, complete in this genome)]
1. Uracil => (Z)-3-Ureidoacrylate peracid. Uracil + Reduced FMN + Oxygen <=> (Z)-3-Ureidoacrylate peracid + FMN (R09936, EC 1.14.99.46). Catalysed by pyrimidine oxygenase: SFV_1024; flavin reductase: SFV_1019.
2. (Z)-3-Ureidoacrylate peracid => (Z)-3-Peroxyaminoacrylate. (Z)-3-Ureidoacrylate peracid + H2O <=> (Z)-3-Peroxyaminoacrylate + Carbamate (R09947, EC 3.5.1.110). Catalysed by ureidoacrylate peracid hydrolase: SFV_1023.
3. (Z)-3-Peroxyaminoacrylate <=> Aminoacrylate (R09982). Catalysed by aminoacrylate peracid reductase: SFV_1022.
4. Aminoacrylate => 3-Oxopropanoate. Aminoacrylate + H2O <=> 3-Oxopropanoate + Ammonia (R09983, EC 3.5.1.-). Catalysed by aminoacrylate hydrolase: SFV_1021.
5. 3-Oxopropanoate => 3-Hydroxypropanoate. 3-Hydroxypropanoate + NADP+ <=> 3-Oxopropanoate + NADPH + H+ (R09289, EC 1.1.1.-). Catalysed by 3-hydroxypropanoate dehydrogenase: SFV_1020; 3-hydroxy acid dehydrogenase / malonic semialdehyde reductase: ydfG (SFV_1551).

[Deoxyribonucleotide biosynthesis, ADP/GDP/CDP/UDP => dATP/dGTP/dCTP/dUTP (module M00053, complete in this genome)]
1. ADP => dADP. dADP + Thioredoxin disulfide + H2O <=> Thioredoxin + ADP (R02017, EC 1.17.4.1). Catalysed by ribonucleoside-diphosphate reductase alpha chain: nrdA, nrdE; ribonucleoside-diphosphate reductase beta chain: nrdB, nrdF.
2. dADP => dATP. ATP + dADP <=> ADP + dATP (R01137, EC 2.7.4.6). Catalysed by nucleoside-diphosphate kinase: ndk.
3. New starting compound: GDP => dGDP. dGDP + Thioredoxin disulfide + H2O <=> GDP + Thioredoxin (R02019, EC 1.17.4.1). Catalysed by ribonucleoside-diphosphate reductase alpha chain: nrdA, nrdE; ribonucleoside-diphosphate reductase beta chain: nrdB, nrdF.
4. dGDP => dGTP. ATP + dGDP <=> ADP + dGTP (R01857, EC 2.7.4.6). Catalysed by nucleoside-diphosphate kinase: ndk.
5. New starting compound: CDP => dCDP. dCDP + Thioredoxin disulfide + H2O <=> Thioredoxin + CDP (R02024, EC 1.17.4.1). Catalysed by ribonucleoside-diphosphate reductase alpha chain: nrdA, nrdE; ribonucleoside-diphosphate reductase beta chain: nrdB, nrdF.
6. dCDP <=> dCTP. ATP + dCDP <=> ADP + dCTP (R02326, EC 2.7.4.6). Catalysed by nucleoside-diphosphate kinase: ndk.
7. New starting compound: UDP => dUDP. Reaction R02018 (nrdA, nrdE, nrdB, nrdF), as in step 1 of module M00938.
8. dUDP <=> dUTP. Reaction R02331 (ndk), as in step 2 of module M00938.

[Further reactions]
- Uracil <=> 5,6-Dihydrouracil. 5,6-Dihydrouracil + NAD+ <=> Uracil + NADH + H+ (R00977, EC 1.3.1.1). Catalysed by dihydropyrimidine dehydrogenase (NAD+) subunit PreT: SFV_2221.
- Thymine <=> (R)-5,6-Dihydrothymine. (R)-5,6-Dihydrothymine + NAD+ <=> Thymine + NADH + H+ (R11026, EC 1.3.1.1). Catalysed by dihydropyrimidine dehydrogenase (NAD+) subunit PreT: SFV_2221.
- Uracil => UMP. UMP + Diphosphate <=> Uracil + 5-Phospho-alpha-D-ribose 1-diphosphate (R00966, EC 2.4.2.9). Catalysed by uracil phosphoribosyltransferase: upp (SFV_2543).
- UMP => Uridine. UMP + H2O <=> Uridine + Orthophosphate (R00963, EC 3.1.3.5, 3.1.3.-). Catalysed by 5'-nucleotidase: nagD (SFV_0656); 5'/3'-nucleotidase: surE (SFV_2754); pyrimidine 5'-nucleotidase: yjjG (SFV_4408).
- Uridine => UMP. ATP + Uridine <=> ADP + UMP (R00964, EC 2.7.1.48). Catalysed by uridine kinase: udk (SFV_2125).
- Uracil <=> Pseudouridine 5'-phosphate. Uracil + D-Ribose 5-phosphate <=> Pseudouridine 5'-phosphate + H2O (R01055, EC 4.2.1.70). Catalysed by pseudouridylate synthase: yeiN (SFV_2240).
- UMP => Uracil. UMP + H2O <=> Uracil + D-Ribose 5-phosphate (R12955, EC 3.2.2.10). Catalysed by pyrimidine/purine-5'-nucleotide nucleosidase: ygdH (SFV_2662).
- Uridine => UMP. UTP + Uridine <=> UDP + UMP (R00967). Catalysed by uridine kinase: udk.
- Uridine => UMP. GTP + Uridine <=> GDP + UMP (R00968, EC 2.7.1.48). Catalysed by uridine kinase: udk.
- Uridine => UMP. ITP + Uridine <=> IDP + UMP (R00970). Catalysed by uridine kinase: udk.
- Uridine => Uracil. Uridine + H2O <=> Uracil + D-Ribose (R01080, EC 3.2.2.8). Catalysed by pyrimidine-specific ribonucleoside hydrolase: ybeK (SFV_0675); ribosylpyrimidine nucleosidase: yeiK (SFV_2237); non-specific riboncleoside hydrolase: yaaF (SFV_0024).
- Uridine <=> Uracil. Uridine + Orthophosphate <=> Uracil + alpha-D-Ribose 1-phosphate (R01876, EC 2.4.2.2, 2.4.2.3). Catalysed by uridine phosphorylase: udp (SFV_3667); purine/pyrimidine-nucleoside phosphorylase: yaiE (SFV_0356).
- Uridine => UMP. dGTP + Uridine <=> dGDP + UMP (R01880). Catalysed by uridine kinase: udk.
- Uridine => UMP. dTTP + Uridine <=> dTDP + UMP (R02097). Catalysed by uridine kinase: udk.
- Uridine => UMP. dCTP + Uridine <=> dCDP + UMP (R02327). Catalysed by uridine kinase: udk.
- Uridine => UMP. dUTP + Uridine <=> dUDP + UMP (R02332). Catalysed by uridine kinase: udk.
- dUMP => dUDP. ATP + dUMP <=> ADP + dUDP (R02098, EC 2.7.4.9). Catalysed by dTMP kinase: tmk.
- dUMP => Deoxyuridine. dUMP + H2O <=> Deoxyuridine + Orthophosphate (R02102, EC 3.1.3.5, 3.1.3.89, 3.1.3.-). Catalysed by 5'-nucleotidase: nagD; 5'/3'-nucleotidase: surE; 5'-deoxynucleotidase: SFV_2358; pyrimidine 5'-nucleotidase: yjjG.
- Deoxyuridine => dUMP. ATP + Deoxyuridine <=> ADP + dUMP (R02099, EC 2.7.1.21). Catalysed by thymidine kinase: tdk (SFV_1251).
- Deoxyuridine <=> Uracil. Deoxyuridine + Orthophosphate <=> Uracil + 2-Deoxy-D-ribose 1-phosphate (R02484, EC 2.4.2.3, 2.4.2.4). Catalysed by uridine phosphorylase: udp; thymidine phosphorylase: deoA (SFV_4416).
- dTMP => Thymidine. dTMP + H2O <=> Thymidine + Orthophosphate (R01569, EC 3.1.3.5, 3.1.3.89, 3.1.3.-). Catalysed by 5'-nucleotidase: nagD; 5'/3'-nucleotidase: surE; 5'-deoxynucleotidase: SFV_2358; pyrimidine 5'-nucleotidase: yjjG.
- Thymidine => dTMP. ATP + Thymidine <=> ADP + dTMP (R01567, EC 2.7.1.21). Catalysed by thymidine kinase: tdk.
- dTMP => Thymine. dTMP + H2O <=> Thymine + 2-Deoxy-D-ribose 1-phosphate (R12956, EC 3.2.2.10). Catalysed by pyrimidine/purine-5'-nucleotide nucleosidase: ygdH.
- Thymidine <=> Thymine + 2-Deoxy-D-ribose 1-phosphate. Thymidine + Orthophosphate <=> Thymine + 2-Deoxy-D-ribose 1-phosphate (R01570, EC 2.4.2.2, 2.4.2.4). Catalysed by thymidine phosphorylase: deoA; purine/pyrimidine-nucleoside phosphorylase: yaiE.
- dTTP => dTMP. dTTP + H2O <=> dTMP + Diphosphate (R11323, EC 3.6.1.9, 3.6.1.-). Catalysed by nucleoside triphosphate diphosphatase: mazG (SFV_2674); nucleoside triphosphate pyrophosphatase: yhdE (SFV_3274).
- Ureidoacrylate => Aminoacrylate + Carbamate. Ureidoacrylate + H2O <=> Aminoacrylate + Carbamate (R09980, EC 3.5.1.110). Catalysed by ureidoacrylate peracid hydrolase: SFV_1023.
- UTP => UMP. UTP + H2O <=> UMP + Diphosphate (R00662, EC 3.6.1.9, 3.6.1.-). Catalysed by nucleoside triphosphate diphosphatase: mazG; nucleoside triphosphate pyrophosphatase: yhdE; UTP pyrophosphatase: SFV_3125.
- UTP => dUTP. UTP + Formate <=> dUTP + CO2 + H2O (R11635, EC 1.1.98.6). Catalysed by ribonucleoside-triphosphate reductase (formate): nrdD (SFV_4253).
- CTP => CMP. CTP + H2O <=> CMP + Diphosphate (R00515, EC 3.6.1.65, 3.6.1.9, 3.6.1.-). Catalysed by nucleoside triphosphate diphosphatase: mazG; nucleoside triphosphate pyrophosphatase: yhdE; (d)CTP diphosphatase: SFV_1459.
- CMP => Cytosine. CMP + H2O <=> Cytosine + D-Ribose 5-phosphate (R00510, EC 3.2.2.10). Catalysed by pyrimidine/purine-5'-nucleotide nucleosidase: ygdH.
- Cytosine <=> Cytidine. Cytidine + Orthophosphate <=> Cytosine + alpha-D-Ribose 1-phosphate (R02296, EC 2.4.2.2). Catalysed by purine/pyrimidine-nucleoside phosphorylase: yaiE.
- Cytidine => CMP. ATP + Cytidine <=> ADP + CMP (R00513, EC 2.7.1.48). Catalysed by uridine kinase: udk.
- CMP => Cytidine. CMP + H2O <=> Cytidine + Orthophosphate (R00511, EC 3.1.3.5, 3.1.3.-). Catalysed by 5'-nucleotidase: nagD; 5'/3'-nucleotidase: surE; pyrimidine 5'-nucleotidase: yjjG.
- Cytidine => CMP. UTP + Cytidine <=> UDP + CMP (R00516). Catalysed by uridine kinase: udk.
- CMP <=> CDP. ATP + CMP <=> ADP + CDP (R00512, EC 2.7.4.25). Catalysed by CMP/dCMP kinase: cmk (SFV_0911).
- dCTP => dCMP. dCTP + H2O <=> dCMP + Diphosphate (R01668, EC 3.6.1.65). Catalysed by (d)CTP diphosphatase: SFV_1459.
- dCMP => Deoxycytidine. dCMP + H2O <=> Deoxycytidine + Orthophosphate (R01664, EC 3.1.3.5, 3.1.3.89, 3.1.3.-). Catalysed by 5'-nucleotidase: nagD; 5'/3'-nucleotidase: surE; 5'-deoxynucleotidase: SFV_2358; pyrimidine 5'-nucleotidase: yjjG.
- dCMP <=> dCDP. ATP + dCMP <=> ADP + dCDP (R01665, EC 2.7.4.25). Catalysed by CMP/dCMP kinase: cmk.
- 2'-Deoxy-5-hydroxymethylcytidine-5'-diphosphate => 2'-Deoxy-5-hydroxymethylcytidine-5'-triphosphate. 2'-Deoxy-5-hydroxymethylcytidine-5'-diphosphate + ATP <=> 2'-Deoxy-5-hydroxymethylcytidine-5'-triphosphate + ADP (R00139, EC 2.7.4.6). Catalysed by nucleoside-diphosphate kinase: ndk.
- Deoxycytidine => Deoxyuridine. Deoxycytidine + H2O <=> Deoxyuridine + Ammonia (R02485, EC 3.5.4.5). Catalysed by cytidine deaminase: cdd (SFV_2218).
- dCTP => dUTP. dCTP + H2O <=> dUTP + Ammonia (R02325, EC 3.5.4.13). Catalysed by dCTP deaminase: dcd (SFV_2124).
- Cytidine => CMP. GTP + Cytidine <=> GDP + CMP (R00517, EC 2.7.1.48). Catalysed by uridine kinase: udk.
- Cytidine => CMP. dATP + Cytidine <=> dADP + CMP (R01548). Catalysed by uridine kinase: udk.
- Cytidine => Uridine. Cytidine + H2O <=> Uridine + Ammonia (R01878, EC 3.5.4.5). Catalysed by cytidine deaminase: cdd.
- Cytidine => CMP. dGTP + Cytidine <=> dGDP + CMP (R02091). Catalysed by uridine kinase: udk.
- Cytidine => Cytosine. Cytidine + H2O <=> Cytosine + D-Ribose (R02137, EC 3.2.2.8). Catalysed by pyrimidine-specific ribonucleoside hydrolase: ybeK; ribosylpyrimidine nucleosidase: yeiK; non-specific riboncleoside hydrolase: yaaF.
- Cytidine => CMP. dCTP + Cytidine <=> dCDP + CMP (R02371). Catalysed by uridine kinase: udk.
- Cytidine => CMP. dUTP + Cytidine <=> dUDP + CMP (R02372). Catalysed by uridine kinase: udk.
- CTP => dCTP. CTP + Formate <=> dCTP + CO2 + H2O (R11636, EC 1.1.98.6). Catalysed by ribonucleoside-triphosphate reductase (formate): nrdD.
- Pseudouridine => Pseudouridine 5'-phosphate. ATP + Pseudouridine <=> ADP + Pseudouridine 5'-phosphate (R03315, EC 2.7.1.83). Catalysed by pseudouridine kinase: yeiC (SFV_2241).
- 2',3'-Cyclic UMP => 3'-UMP. 2',3'-Cyclic UMP + H2O <=> 3'-UMP (R03538, EC 3.1.4.16). Catalysed by 2',3'-cyclic-nucleotide 2'-phosphodiesterase / 3'-nucleotidase: cpdB (SFV_4274).
- 3'-UMP => Uridine. 3'-UMP + H2O <=> Uridine + Orthophosphate (R01877, EC 3.1.3.6). Catalysed by 2',3'-cyclic-nucleotide 2'-phosphodiesterase / 3'-nucleotidase: cpdB; 5'/3'-nucleotidase: surE.
- 2',3'-Cyclic CMP => 3'-CMP. 2',3'-Cyclic CMP + H2O <=> 3'-CMP (R03929, EC 3.1.4.16). Catalysed by 2',3'-cyclic-nucleotide 2'-phosphodiesterase / 3'-nucleotidase: cpdB.
- 3'-CMP => Cytidine. 3'-CMP + H2O <=> Cytidine + Orthophosphate (R02370, EC 3.1.3.6). Catalysed by 2',3'-cyclic-nucleotide 2'-phosphodiesterase / 3'-nucleotidase: cpdB; 5'/3'-nucleotidase: surE.

[Modules complete in this genome]
- De novo pyrimidine biosynthesis, glutamine (+ PRPP) => UMP (M00051)
- Pyrimidine ribonucleotide biosynthesis, UMP => UDP/UTP,CDP/CTP (M00052)
- Deoxyribonucleotide biosynthesis, ADP/GDP/CDP/UDP => dATP/dGTP/dCTP/dUTP (M00053)
- Pyrimidine deoxyribonucleotide biosynthesis, UDP => dTTP (M00938)
- Pyrimidine degradation, uracil => 3-hydroxypropanoate (M00939)
